One subsystem of BF (cumbof/muODE), a genome-scale metabolic model of an organism or community that the file does not name: 4 reactions and 2 genes.

1. O-phospho-L-serine phosphohydrolase, EC 3.1.3.3
   H2O + phosphoserine → Phosphate + L-Serine  (cytosol)
   Genes: CR626927_1_2315

2. D-O-Phosphoserine phosphohydrolase, EC 3.1.3.3
   H2O + D-O-Phosphoserine → Phosphate + D-Serine  (cytosol)
   Genes: CR626927_1_2315

3. 3-Phosphoserine:2-oxoglutarate aminotransferase, EC 2.6.1.52
   2-Oxoglutarate + phosphoserine ⇌ L-Glutamate + 3-Phosphonooxypyruvate  (cytosol)
   Genes: CR626927_1_1981

4. O-Phospho-4-hydroxy-L-threonine:2-oxoglutarate aminotransferase, EC 2.6.1.52
   2-Oxoglutarate + 4-(Phosphonooxy)-threonine ⇌ L-Glutamate + 2-Oxo-3-hydroxy-4-phosphobutanoate  (cytosol)
   Genes: CR626927_1_1981

Genes: CR626927_1_2315, CR626927_1_1981

Subsystem: L-serine biosynthesis I